alpha-Linolenic acid metabolism in Escherichia coli str. K-12 substr. MG1655
Subsystem of Path2Models BMID000000140222, a genome-scale metabolic model of Escherichia coli str. K-12 substr. MG1655. It holds 5 reactions and 3 genes.
The model assigns no subsystems; reactions are grouped by the KEGG pathway of their KEGG reaction, so a group may be only a fragment of its pathway. Arrows are two-way because the pipeline did not curate directions.

1. R07899 (MNXR17658_i), EC 2.3.1.16
   CoA + OPC4-3-ketoacyl-CoA <=> acetyl-CoA(4-) + jasmonoyl-CoA  (intracellular)
   Genes: fadI or fadA
   KEGG R07899

2. R07895 (MNXR17654_i), EC 2.3.1.16
   CoA + OPC6-3-ketoacyl-CoA <=> acetyl-CoA(4-) + OPC4-CoA  (intracellular)
   Genes: fadI or fadA
   KEGG R07895

3. R07891 (MNXR17650_i), EC 2.3.1.16
   CoA + OPC8-3-ketoacyl-CoA <=> acetyl-CoA(4-) + OPC6-CoA  (intracellular)
   Genes: fadI or fadA
   KEGG R07891

4. R07859 (MNXR48832_i), EC 3.1.1.4
   alpha-linolenate + 1-acylglycerophosphocholine <=> a 1,2-diacyl-sn-glycero-3-phosphocholine + H2O  (intracellular)
   Genes: pldA
   KEGG R07859

5. R07860 (MNXR60536_i), EC 3.1.1.32
   2-acylglycerophosphocholine + alpha-linolenate <=> a 1,2-diacyl-sn-glycero-3-phosphocholine + H2O  (intracellular)
   Genes: pldA
   KEGG R07860